A KEGG organism pathway
Organism: Arthrobacter sp. FB24 (Prokaryotes > Bacteria > Actinomycetota > Arthrobacter)
The steps and any description are KEGG's general ones. This genome's genes are matched to them by orthology.

[Reaction sequence 1]
(1) D-Glucose 1-phosphate => dTDP-glucose. dTTP + D-Glucose 1-phosphate <=> Diphosphate + dTDP-glucose (R02328, EC 2.7.7.24). Catalysed by glucose-1-phosphate thymidylyltransferase: Arth_2688.
(2) dTDP-glucose => dTDP-4-oxo-6-deoxy-D-glucose. dTDP-glucose <=> dTDP-4-oxo-6-deoxy-D-glucose + H2O (R06513, EC 4.2.1.46). Catalysed by dTDP-glucose 4,6-dehydratase: Arth_2679.
(3) dTDP-4-oxo-6-deoxy-D-glucose <=> dTDP-4-dehydro-beta-L-rhamnose (R06514, EC 5.1.3.13). Catalysed by dTDP-4-dehydrorhamnose 3,5-epimerase/reductase: Arth_2678.
(4) dTDP-4-dehydro-beta-L-rhamnose => dTDP-L-rhamnose. dTDP-L-rhamnose + NADP+ <=> dTDP-4-dehydro-beta-L-rhamnose + NADPH + H+ (R02777, EC 1.1.1.133). Catalysed by dTDP-4-dehydrorhamnose 3,5-epimerase/reductase: Arth_2678.

[Reaction sequence 2 (genes listed for only part of it)]
(1) Sedoheptulose 7-phosphate <=> D-glycero-beta-D-manno-Heptose 7-phosphate (R05645, EC 5.3.1.28). Catalysed by D-sedoheptulose 7-phosphate isomerase: Arth_0356.
(2) D-glycero-beta-D-manno-Heptose 7-phosphate => D-glycero-beta-D-manno-Heptose 1,7-bisphosphate. ATP + D-glycero-beta-D-manno-Heptose 7-phosphate <=> ADP + D-glycero-beta-D-manno-Heptose 1,7-bisphosphate (R05646, EC 2.7.1.167). Catalysed by D-beta-D-heptose 7-phosphate kinase / D-beta-D-heptose 1-phosphate adenosyltransferase: Arth_0357, Arth_0361.
(3) D-glycero-beta-D-manno-Heptose 1,7-bisphosphate => D-glycero-beta-D-manno-Heptose 1-phosphate. D-glycero-beta-D-manno-Heptose 1,7-bisphosphate + H2O <=> D-glycero-beta-D-manno-Heptose 1-phosphate + Orthophosphate (R05647, EC 3.1.3.82). Catalysed by D-glycero-D-manno-heptose 1,7-bisphosphate phosphatase: Arth_0352.
(4) D-glycero-beta-D-manno-Heptose 1-phosphate => ADP-D-glycero-beta-D-manno-heptose. ATP + D-glycero-beta-D-manno-Heptose 1-phosphate <=> Diphosphate + ADP-D-glycero-beta-D-manno-heptose (R05644, EC 2.7.7.70). Catalysed by D-beta-D-heptose 7-phosphate kinase / D-beta-D-heptose 1-phosphate adenosyltransferase: Arth_0357, Arth_0361.
(5) ADP-D-glycero-beta-D-manno-heptose => ADP-L-glycero-beta-D-manno-heptose. Reaction R05176. No gene is listed for this step.

[Reaction sequence 3 (genes listed for only part of it)]
(1) Sedoheptulose 7-phosphate <=> D-glycero-alpha-D-manno-Heptose 7-phosphate (R09769, EC 5.3.1.28). Catalysed by D-sedoheptulose 7-phosphate isomerase: Arth_0356.
(2) D-glycero-alpha-D-manno-Heptose 7-phosphate => D-glycero-alpha-D-manno-Heptose 1,7-bisphosphate. Reaction R09770. No gene is listed for this step.
(3) D-glycero-alpha-D-manno-Heptose 1,7-bisphosphate => D-glycero-alpha-D-manno-Heptose 1-phosphate. D-glycero-alpha-D-manno-Heptose 1,7-bisphosphate + H2O <=> D-glycero-alpha-D-manno-Heptose 1-phosphate + Orthophosphate (R09771, EC 3.1.3.83). Catalysed by D-glycero-D-manno-heptose 1,7-bisphosphate phosphatase: Arth_0352.
(4) D-glycero-alpha-D-manno-Heptose 1-phosphate => GDP-D-glycero-alpha-D-manno-heptose. Reaction R09772. No gene is listed for this step.

[Further reactions]
UDP-glucose => UDP-glucuronate. UDP-glucose + H2O + 2 NAD+ <=> UDP-glucuronate + 2 NADH + 2 H+ (R00286, EC 1.1.1.22). Catalysed by UDPglucose 6-dehydrogenase: Arth_1069, Arth_3207.
UDP-N-acetyl-alpha-D-glucosamine => UDP-N-acetyl-2-amino-2-deoxy-D-glucuronate. UDP-N-acetyl-alpha-D-glucosamine + 2 NAD+ + H2O <=> UDP-N-acetyl-2-amino-2-deoxy-D-glucuronate + 2 NADH + 2 H+ (R00421, EC 1.1.1.136). Catalysed by UDP-N-acetyl-D-glucosamine dehydrogenase: Arth_1225.
UDP-2-acetamido-3-amino-2,3-dideoxy-alpha-D-glucuronate => UDP-2,3-diacetamido-2,3-dideoxy-alpha-D-glucuronate. Acetyl-CoA + UDP-2-acetamido-3-amino-2,3-dideoxy-alpha-D-glucuronate <=> CoA + UDP-2,3-diacetamido-2,3-dideoxy-alpha-D-glucuronate (R10100, EC 2.3.1.201). Catalysed by UDP-2-acetamido-3-amino-2,3-dideoxy-glucuronate N-acetyltransferase: Arth_4052.
D-Mannose 1-phosphate <=> GDP-mannose. GTP + D-Mannose 1-phosphate <=> Diphosphate + GDP-mannose (R00885, EC 2.7.7.13). Catalysed by mannose-1-phosphate guanylyltransferase: Arth_1132.
D-Glucose 1-phosphate <=> UDP-glucose. UTP + D-Glucose 1-phosphate <=> Diphosphate + UDP-glucose (R00289, EC 2.7.7.9). Catalysed by UTP--glucose-1-phosphate uridylyltransferase: Arth_2864, Arth_3211.
N-Acetyl-alpha-D-glucosamine 1-phosphate => UDP-N-acetyl-alpha-D-glucosamine. UTP + N-Acetyl-alpha-D-glucosamine 1-phosphate <=> Diphosphate + UDP-N-acetyl-alpha-D-glucosamine (R00416, EC 2.7.7.23). Catalysed by bifunctional UDP-N-acetylglucosamine pyrophosphorylase / glucosamine-1-phosphate N-acetyltransferase: Arth_1217.

The pathway described above: O-Antigen nucleotide sugar biosynthesis - Arthrobacter sp. FB24
KEGG pathway art00541
Class: Metabolism > Glycan biosynthesis and metabolism

[Modules complete in this genome]
dTDP-L-Rha biosynthesis, Glc-1P => dTDP-L-Rha (M00793)
